Organism: Rattus norvegicus
Category: Metabolite Pathway / Metabolic

## Description
A triglyceride (TG, triacylglycerol, TAG, or triacylglyceride) is an ester derived from glycerol and three fatty acids. Triglycerides are the main constituents of body fat in humans and other animals, as well as vegetable fat. They are also present in the blood to enable the bidirectional transference of adipose fat and blood glucose from the liver, and are a major component of human skin oils (Wikipedia). De novo biosynthesis of triglycerides is also known as the phosphatidic acid pathway, and it is mainly associated with the liver and adipose tissue. All membrane-localized enzymes are coloured dark green in the image. First, dihydroxyacetone phosphate (or glycerone phosphate) from glycolysis is used by the cytosolic enzyme glycerol-3-phosphate dehydrogenase [NAD(+)] to synthesize sn-glycerol 3-phosphate. Second, the mitochondrial outer membrane enzyme glycerol-3-phosphate acyltransferase esterifies an acyl-group to the sn-1 position of sn-glycerol 3-phosphate to form 1-acyl-sn-glycerol 3-phosphate (lysophosphatidic acid or LPA). The next three steps are localized to the endoplasmic reticulum membrane. The enzyme 1-acyl-sn-glycerol-3-phosphate acyltransferase converts LPA into phosphatidic acid (1,2-diacyl-sn-glycerol 3-phosphate) by esterifying an acyl-group to the sn-2 position of the glycerol backbone. Next, magnesium-dependent phosphatidate phosphatase catalyzes the conversion of phosphatidic acid into diacylglycerol. Last, the enzyme diacylglycerol O-acyltransferase synthesizes triacylglycerol from diacylglycerol and a fatty acyl-CoA.

## Steps
1. NADH + Dihydroxyacetone phosphate + Hydrogen Ion => NAD + Glycerol 3-phosphate; catalysed by Glycerol-3-phosphate dehydrogenase [NAD(+)], cytoplasmic (Gpd1l)
2. Glycerol 3-phosphate + Stearidonoyl-CoA => Coenzyme A + LPA(18:4(6Z,9Z,12Z,15Z)/0:0); catalysed by Glycerol-3-phosphate acyltransferase 2, mitochondrial (Gpat2)
3. Transport: LPA(18:4(6Z,9Z,12Z,15Z)/0:0) [Mitochondrial Outer Membrane] => LPA(18:4(6Z,9Z,12Z,15Z)/0:0) [Endoplasmic Reticulum Membrane]
4. LPA(18:4(6Z,9Z,12Z,15Z)/0:0) + Eicosadienoyl-CoA => Coenzyme A + PA(18:4(6Z,9Z,12Z,15Z)/20:2(11Z,14Z)); catalysed by 1-acylglycerol-3-phosphate O-acyltransferase 1
5. Water + PA(18:4(6Z,9Z,12Z,15Z)/20:2(11Z,14Z)) => DG(18:4(6Z,9Z,12Z,15Z)/20:2(11Z,14Z)/0:0) + Phosphate; catalysed by Lipin 2
6. Arachidonyl-CoA + DG(18:4(6Z,9Z,12Z,15Z)/20:2(11Z,14Z)/0:0) => Coenzyme A + TG(18:4(6Z,9Z,12Z,15Z)/20:2(11Z,14Z)/20:4(5Z,8Z,11Z,14Z)); catalysed by Diacylglycerol O-acyltransferase (Dgat1)

## Linked pathways
Glycolysis via Dihydroxyacetone phosphate

## Proteins
Glycerol-3-phosphate dehydrogenase [NAD(+)] (Gpd1l, D3ZAP9); Glycerol-3-phosphate acyltransferase 2, mitochondrial (Gpat2, D3ZI76); 1-acylglycerol-3-phosphate O-acyltransferase 1; Lipin 2; Diacylglycerol O-acyltransferase 1 (Dgat1, Q9ERM3)

## Metabolites
Arachidonyl-CoA; Coenzyme A; DG(18:4(6Z,9Z,12Z,15Z)/20:2(11Z,14Z)/0:0); Dihydroxyacetone phosphate; Eicosadienoyl-CoA; Glycerol 3-phosphate; Hydrogen Ion; LPA(18:4(6Z,9Z,12Z,15Z)/0:0); NAD; NADH; PA(18:4(6Z,9Z,12Z,15Z)/20:2(11Z,14Z)); Phosphate; Stearidonoyl-CoA; TG(18:4(6Z,9Z,12Z,15Z)/20:2(11Z,14Z)/20:4(5Z,8Z,11Z,14Z)); Water

## References
PMID 15057822, PMID 22673903

Pathway: De Novo Triacylglycerol Biosynthesis TG(18:4(6Z,9Z,12Z,15Z)/20:2(11Z,14Z)/20:4(5Z,8Z,11Z,14Z)) (SMP0091339, PW092359)